A KEGG organism pathway
Organism: Brucella sp. 09RB8471 (Prokaryotes > Bacteria > Alphaproteobacteria > Brucella)
The steps and any description are KEGG's general ones. This genome's genes are matched to them by orthology.

Reactions
- GTP => 2,5-Diamino-6-(5-phospho-D-ribosylamino)pyrimidin-4(3H)-one. GTP + 4 H2O <=> Formate + 2,5-Diamino-6-(5-phospho-D-ribosylamino)pyrimidin-4(3H)-one + 2 Orthophosphate (R00425, EC 3.5.4.25). Catalysed by 3,4-dihydroxy 2-butanone 4-phosphate synthase / GTP cyclohydrolase II: BKD03_08655.
- D-Ribulose 5-phosphate => L-3,4-Dihydroxybutan-2-one 4-phosphate. D-Ribulose 5-phosphate <=> L-3,4-Dihydroxybutan-2-one 4-phosphate + Formate (R07281, EC 4.1.99.12). Catalysed by 3,4-dihydroxy 2-butanone 4-phosphate synthase / GTP cyclohydrolase II: BKD03_08655.
- 5-Amino-6-(1-D-ribitylamino)uracil + L-3,4-Dihydroxybutan-2-one 4-phosphate => 6,7-Dimethyl-8-(D-ribityl)lumazine. 5-Amino-6-(1-D-ribitylamino)uracil + L-3,4-Dihydroxybutan-2-one 4-phosphate <=> 6,7-Dimethyl-8-(D-ribityl)lumazine + 2 H2O + Orthophosphate (R04457, EC 2.5.1.78). Catalysed by 6,7-dimethyl-8-ribityllumazine synthase: BKD03_03260, BKD03_07090.
- Riboflavin => FMN. ATP + Riboflavin <=> ADP + FMN (R00549, EC 2.7.1.26). Catalysed by riboflavin kinase / FMN adenylyltransferase: BKD03_05410.
- FMN => FAD. ATP + FMN <=> Diphosphate + FAD (R00161, EC 2.7.7.2). Catalysed by riboflavin kinase / FMN adenylyltransferase: BKD03_05410.
- Reduced FMN => Dimethylbenzimidazole. Reduced FMN + Oxygen <=> Dimethylbenzimidazole + D-Erythrose 4-phosphate + H2O (R09083, EC 1.13.11.79). Catalysed by 5,6-dimethylbenzimidazole synthase: BKD03_00105.
- Dimethylallyl phosphate + Reduced FMN => Prenylated FMNH2. Dimethylallyl phosphate + Reduced FMN <=> Prenylated FMNH2 + Orthophosphate (R11225, EC 2.5.1.129). Catalysed by flavin prenyltransferase: BKD03_04985.

This pathway is Riboflavin metabolism - Brucella sp. 09RB8471.
KEGG pathway brj00740
Class: Metabolism > Metabolism of cofactors and vitamins
